Published model iND750: Transport, extracellular
Organism: Saccharomyces cerevisiae S288C
89 reactions and 76 genes.
The model file names no subsystems; reactions are grouped by the subsystem or pathway that their identifiers have in BiGG, VMH, KEGG or MetaCyc, so a group may be only a fragment of its pathway.

reaction | equation | compartment | EC | gene rule | PMID
5AOPt2: 5-Aminolevulinate transport in via proton symport | 5-Amino-4-oxopentanoate [extraorganism] + H+ [extraorganism] -> 5-Amino-4-oxopentanoate [cytosol] + H+ [cytosol] | several | - | UGA4 | -
8AONNt2: 8-Amino-7-oxononanoate reversible transport via proton symport | 8-Amino-7-oxononanoate [extraorganism] + H+ [extraorganism] <-> 8-Amino-7-oxononanoate [cytosol] + H+ [cytosol] | several | - | - | -
ABTt: L-arabinitol transport via passive diffusion | L-Arabinitol [extraorganism] <-> L-Arabinitol [cytosol] | several | - | - | -
ABUTt2: 4-aminobutyrate transport in via proton symport | 4-Aminobutanoate [extraorganism] + H+ [extraorganism] -> 4-Aminobutanoate [cytosol] + H+ [cytosol] | several | - | PUT4 or UGA4 | -
ACALDt: acetaldehyde reversible transport | Acetaldehyde [extraorganism] <-> Acetaldehyde [cytosol] | several | - | - | -
ACt2r: acetate reversible transport via proton symport | Acetate [extraorganism] + H+ [extraorganism] <-> Acetate [cytosol] + H+ [cytosol] | several | - | BPH1 | -
ADEt2: adenine transport in via proton symport | Adenine [extraorganism] + H+ [extraorganism] -> Adenine [cytosol] + H+ [cytosol] | several | - | YER060W-A or FCY2 or TPN1 or FCY21 | -
ALAt2r: L-alanine reversible transport via proton symport | L-Alanine [extraorganism] + H+ [extraorganism] <-> L-Alanine [cytosol] + H+ [cytosol] | several | - | TAT2 or GAP1 or AGP1 or DIP5 or PUT4 | -
ALLTNti: allantoin irreversible uniport | Allantoin [extraorganism] -> Allantoin [cytosol] | several | - | DAL4 | -
ALLTTti: allantoate irreversible uniport | Allantoate [extraorganism] -> Allantoate [cytosol] | several | - | DAL5 | -
AMETt2: S-adenosyl-L-methionine transport in via proton symport | S-Adenosyl-L-methionine [extraorganism] + H+ [extraorganism] -> S-Adenosyl-L-methionine [cytosol] + H+ [cytosol] | several | - | SAM3 | -
ARAB_Dt: D-arabinose reversible transport | D-Arabinose [extraorganism] <-> D-Arabinose [cytosol] | several | - | - | -
ARAB_Lt: L-arabinoase extracellular transport | L-Arabinose [extraorganism] <-> L-Arabinose [cytosol] | several | - | - | -
ARGt2r: L-arganine reversible transport via proton symport | L-Arginine [extraorganism] + H+ [extraorganism] <-> L-Arginine [cytosol] + H+ [cytosol] | several | - | GAP1 or ALP1 or CAN1 | -
ATPS: ATPase, cytosolic | ATP [cytosol] + H2O [cytosol] -> ADP [cytosol] + H+ [extraorganism] + Phosphate [cytosol] | several | 3.6.1.15, 3.6.1.3, 3.6.1.5 | (PMA2 and YCR024C-A and YEL017C-A) or (PMA1 and YCR024C-A and YEL017C-A) | -
BTNt2i: Biotin uptake | Biotin [extraorganism] + H+ [extraorganism] -> Biotin [cytosol] + H+ [cytosol] | several | - | VHT1 or BIO5 | -
CHLt2: choline transport via proton symport | Choline [extraorganism] + H+ [extraorganism] -> Choline [cytosol] + H+ [cytosol] | several | - | HNM1 | -
CITt2r: citrate reversible transport via symport | Citrate [extraorganism] + H+ [extraorganism] <-> Citrate [cytosol] + H+ [cytosol] | several | - | - | -
CO2t: CO2 transporter via diffusion | CO2 [extraorganism] <-> CO2 [cytosol] | several | - | - | -
CRNt: L-carnitine reversible transport | L-Carnitine [extraorganism] <-> L-Carnitine [cytosol] | several | - | AGP2 | -
CYSt2r: L-cysteine reversible transport via proton symport | L-Cysteine [extraorganism] + H+ [extraorganism] <-> L-Cysteine [cytosol] + H+ [cytosol] | several | - | TAT2 or BAP3 or GAP1 or BAP2 or GNP1 or TAT1 | -
DADNt2: deoxyadenosine transport in via proton symport | Deoxyadenosine [extraorganism] + H+ [extraorganism] -> Deoxyadenosine [cytosol] + H+ [cytosol] | several | - | - | -
DANNt2: 7,8-Diaminononanoate reversible transport via proton symport | 7,8-Diaminononanoate [extraorganism] + H+ [extraorganism] <-> 7,8-Diaminononanoate [cytosol] + H+ [cytosol] | several | - | - | -
DCYTt2: deoxycytidine transport in via proton symport | Deoxycytidine [extraorganism] + H+ [extraorganism] -> Deoxycytidine [cytosol] + H+ [cytosol] | several | - | - | -
DGSNt2: deoxyguanosine transport in via proton symport | Deoxyguanosine [extraorganism] + H+ [extraorganism] -> Deoxyguanosine [cytosol] + H+ [cytosol] | several | - | - | -
DINSt2: deoxyinosine transport in via proton symport | Deoxyinosine [extraorganism] + H+ [extraorganism] -> Deoxyinosine [cytosol] + H+ [cytosol] | several | - | - | -
DTTPt: dTTP reversible uniport | dTTP [extraorganism] <-> dTTP [cytosol] | several | - | - | -
DURIt2: deoxyuridine transport in via proton symport | Deoxyuridine [extraorganism] + H+ [extraorganism] -> Deoxyuridine [cytosol] + H+ [cytosol] | several | - | - | -
ERGSTt: ergosterol reversible transport | Ergosterol [extraorganism] <-> Ergosterol [cytosol] | several | - | AUS1 | -
ETOHt: ethanol reversible transport | Ethanol [extraorganism] <-> Ethanol [cytosol] | several | - | - | -
FORt: formate transport via diffusion | Formate [extraorganism] <-> Formate [cytosol] | several | - | - | -
FRUt2: D-fructose transport in via proton symport | D-Fructose [extraorganism] + H+ [extraorganism] -> D-Fructose [cytosol] + H+ [cytosol] | several | - | HXT16 or HXT5 or HXT11 or HXT17 or HXT3 or HXT6 or HXT10 or HXT9 or HXT8 or HXT2 or HXT1 or HXT13 or HXT7 or HXT4 or HXT15 | -
GAM6Pt: D-glucosamine 6-phosphate reversible uniport | D-Glucosamine 6-phosphate [extraorganism] <-> D-Glucosamine 6-phosphate [cytosol] | several | - | - | -
GCALDt: Glycoaldehydye reversible transport | Glycolaldehyde [extraorganism] <-> Glycolaldehyde [cytosol] | several | - | - | -
GLCt1: glucose transport (uniport) | D-Glucose [extraorganism] -> D-Glucose [cytosol] | several | - | HXT2 or HXT15 or HXT9 or GAL2 or HXT4 or HXT8 or HXT5 or HXT13 or HXT11 or HXT10 or HXT3 or HXT6 or HXT7 or HXT16 or STL1 or HXT17 or HXT1 | -
GLNt2r: L-glutamine reversible transport via proton symport | L-Glutamine [extraorganism] + H+ [extraorganism] <-> L-Glutamine [cytosol] + H+ [cytosol] | several | - | GNP1 or AGP1 or GAP1 or DIP5 | -
GLYCt: glycerol transport via channel | Glycerol [cytosol] <-> Glycerol [extraorganism] | several | - | FPS1 | -
GLYt2r: glycine reversible transport via proton symport | Glycine [extraorganism] + H+ [extraorganism] <-> Glycine [cytosol] + H+ [cytosol] | several | - | DIP5 or GAP1 or PUT4 or TAT2 | -
GSNt2: guanosine transport in via proton symport | Guanosine [extraorganism] + H+ [extraorganism] -> Guanosine [cytosol] + H+ [cytosol] | several | - | - | -
GTHOXti: oxidized glutathione irreversible uniport | Oxidized glutathione [extraorganism] -> Oxidized glutathione [cytosol] | several | - | - | -
GUAt2r: guanine reversible transport via proton symport | Guanine [extraorganism] + H+ [extraorganism] <-> Guanine [cytosol] + H+ [cytosol] | several | - | TPN1 or FCY2 or FCY21 or YER060W-A | -
H2Ot: H2O transport via diffusion | H2O [extraorganism] <-> H2O [cytosol] | several | - | - | -
HDCAt: Hexadecanoate (n-C16:0) transport in via uniport | Hexadecanoate (n-C16:0) [extraorganism] -> Hexadecanoate (n-C16:0) [cytosol] | several | - | - | -
HDCEAt: hexadecenoate (n-C16:1) transport in via uniport | Hexadecenoate (n-C16:1) [extraorganism] -> Hexadecenoate (n-C16:1) [cytosol] | several | - | - | -
HXANt2r: hypoxanthine reversible transport via proton symport | H+ [extraorganism] + Hypoxanthine [extraorganism] <-> H+ [cytosol] + Hypoxanthine [cytosol] | several | - | - | -
Kt2r: potassium reversible transport  via proton symport | H+ [extraorganism] + potassium [extraorganism] <-> H+ [cytosol] + potassium [cytosol] | several | - | - | -
LYSt2r: L-lysine reversible transport via proton symport | H+ [extraorganism] + L-Lysine [extraorganism] <-> H+ [cytosol] + L-Lysine [cytosol] | several | - | GAP1 or LYP1 | -
L_LACt2r: L-lactate reversible transport via proton symport | H+ [extraorganism] + L-Lactate [extraorganism] <-> H+ [cytosol] + L-Lactate [cytosol] | several | - | JEN1 | -
MALTt2: maltose transport in via proton symport | H+ [extraorganism] + Maltose [extraorganism] -> H+ [cytosol] + Maltose [cytosol] | several | - | MAL31 or MPH2 or MPH3 or MAL11 | -
MANt2: D-mannose transport in via proton symport | H+ [extraorganism] + D-Mannose [extraorganism] -> H+ [cytosol] + D-Mannose [cytosol] | several | - | HXT16 or HXT5 or HXT11 or HXT17 or HXT3 or HXT6 or HXT10 or HXT9 or HXT8 or HXT2 or HXT1 or HXT13 or HXT7 or HXT4 or HXT15 | -
MELIBt2: melibiose transport in via symport | H+ [extraorganism] + Melibiose [extraorganism] -> H+ [cytosol] + Melibiose [cytosol] | several | - | - | -
METt2r: L-methionine reversible transport via proton symport | H+ [extraorganism] + L-Methionine [extraorganism] <-> H+ [cytosol] + L-Methionine [cytosol] | several | - | BAP3 or GAP1 or AGP1 or MUP1 or MUP3 or BAP2 or GNP1 | -
MMETt2: S-methylmethionine permease | H+ [extraorganism] + S-Methyl-L-methionine [extraorganism] -> H+ [cytosol] + S-Methyl-L-methionine [cytosol] | several | - | MMP1 | -
NAt3_1: sodium proton antiporter (H:NA is 1:1) | H+ [extraorganism] + Sodium [cytosol] <-> H+ [cytosol] + Sodium [extraorganism] | several | - | NHA1 | -
NH4t: ammonia reversible transport | Ammonium [extraorganism] <-> Ammonium [cytosol] | several | - | MEP2 or MEP3 or MEP1 | -
NMNTP: nmntp | H+ [extraorganism] + NMN [extraorganism] -> H+ [cytosol] + NMN [cytosol] | several | - | - | -
O2t: o2 transport (diffusion) | O2 [extraorganism] <-> O2 [cytosol] | several | - | - | -
OCDCAt: Octadecanoate (n-C18:0) transport in via uniport | octadecanoate (n-C18:0) [extraorganism] -> octadecanoate (n-C18:0) [cytosol] | several | - | - | -
OCDCEAt: Octadecenoate (n-C18:1) transport in via uniport | octadecenoate (n-C18:1) [extraorganism] -> octadecenoate (n-C18:1) [cytosol] | several | - | - | -
OCDCYAt: Octadecynoate (n-C18:2) transport in via uniport | octadecadienoate (n-C18:2) [extraorganism] -> octadecadienoate (n-C18:2) [cytosol] | several | - | - | -
ORNt2r: orntithine reversible transport in via proton symport | H+ [extraorganism] + Ornithine [extraorganism] <-> H+ [cytosol] + Ornithine [cytosol] | several | - | GAP1 or CAN1 | -
PAPt: PAP reversible uniport | Adenosine 3',5'-bisphosphate [extraorganism] <-> Adenosine 3',5'-bisphosphate [cytosol] | several | - | - | -
PEPDt3: peptide transport in via proton symport | H+ [extraorganism] + peptide [extraorganism] -> H+ [cytosol] + peptide [cytosol] | several | - | PTR2 | -
PIt2r: phosphate reversible transport via symport | H+ [extraorganism] + Phosphate [extraorganism] <-> H+ [cytosol] + Phosphate [cytosol] | several | - | GIT1 or PHO87 or PHO89 or PHO84 or PHO91 or PHO90 | -
PNTOt2: Pantothenate reversible transport via proton symport | H+ [extraorganism] + (R)-Pantothenate [extraorganism] <-> H+ [cytosol] + (R)-Pantothenate [cytosol] | several | - | FEN2 | -
PROt2r: L-proline reversible transport via proton symport | H+ [extraorganism] + L-Proline [extraorganism] <-> H+ [cytosol] + L-Proline [cytosol] | several | - | PUT4 or GAP1 | -
PTRCt2: putrescine transport in via proton symport | H+ [extraorganism] + Putrescine [extraorganism] -> H+ [cytosol] + Putrescine [cytosol] | several | - | - | -
PYRt2: pyruvate transport in via proton symport | H+ [extraorganism] + Pyruvate [extraorganism] -> H+ [cytosol] + Pyruvate [cytosol] | several | - | JEN1 | -
RIBt2: ribose transport in via proton symporter | H+ [extraorganism] + D-Ribose [extraorganism] -> H+ [cytosol] + D-Ribose [cytosol] | several | - | - | -
SBT_Dt: D-sorbitol transport via passive diffusion | D-Sorbitol [extraorganism] <-> D-Sorbitol [cytosol] | several | - | - | -
SBT_Lt: L-sorbitol transport via passive diffusion | L-Sorbitol [extraorganism] <-> L-Sorbitol [cytosol] | several | - | - | -
SO4ti: sulfate irreversible uniport | Sulfate [extraorganism] -> Sulfate [cytosol] | several | - | SUL1 or SUL2 or VSB1 | -
SPMDt2: spermidine transport in via proton symport | H+ [extraorganism] + Spermidine [extraorganism] -> H+ [cytosol] + Spermidine [cytosol] | several | - | - | -
SPRMti: spermine irreversible uniport | Spermine [extraorganism] -> Spermine [cytosol] | several | - | - | -
SRB_Lt: L-sorbose reversible transport | L-Sorbose [extraorganism] <-> L-Sorbose [cytosol] | several | - | - | -
SUCCt2r: succinate transport via proton symport | H+ [extraorganism] + Succinate [extraorganism] <-> H+ [cytosol] + Succinate [cytosol] | several | - | - | -
SUCRt2: sucrose transport in via proton symport | H+ [extraorganism] + Sucrose [extraorganism] -> H+ [cytosol] + Sucrose [cytosol] | several | - | - | -
THMt2: Thiamine transport in via proton symport | H+ [extraorganism] + Thiamin [extraorganism] -> H+ [cytosol] + Thiamin [cytosol] | several | - | THI7 or THI72 or NRT1 | -
THYMt3r: thymine reversible transport via proton antiport | H+ [extraorganism] + Thymine [cytosol] <-> H+ [cytosol] + Thymine [extraorganism] | several | - | - | -
TREt2: trehalose transport in via proton symporter | H+ [extraorganism] + Trehalose [extraorganism] -> H+ [cytosol] + Trehalose [cytosol] | several | - | - | -
UREA2t2: urea reversible transport via proton symport (2 H+) | 2 H+ [extraorganism] + Urea [extraorganism] <-> 2 H+ [cytosol] + Urea [cytosol] | several | - | DUR3 | -
URIt2: uridine transport in via proton symport | H+ [extraorganism] + Uridine [extraorganism] -> H+ [cytosol] + Uridine [cytosol] | several | - | FUI1 | -
XANt: xanthine reversible transport | Xanthine [extraorganism] <-> Xanthine [cytosol] | several | - | - | -
XTSNt2: xanthosine transport in via proton symport | H+ [extraorganism] + Xanthosine [extraorganism] -> H+ [cytosol] + Xanthosine [cytosol] | several | - | - | -
XYLTt: Xylitol transport via passive diffusion | Xylitol [extraorganism] <-> Xylitol [cytosol] | several | - | - | -
XYLt: D-xylose reversible transport | D-Xylose [extraorganism] <-> D-Xylose [cytosol] | several | - | - | -
ZYMSTt: zymosterol reversible transport | zymosterol [extraorganism] <-> zymosterol [cytosol] | several | - | AUS1 | -
AKGMAL: alpha-ketoglutarate/malate transporter | 2-Oxoglutarate [cytosol] + L-Malate [extraorganism] <-> 2-Oxoglutarate [extraorganism] + L-Malate [cytosol] | several | - | - | -
AKGt2r: 2-oxoglutarate reversible transport via symport | 2-Oxoglutarate [extraorganism] + H+ [extraorganism] <-> 2-Oxoglutarate [cytosol] + H+ [cytosol] | several | - | - | -

Genes: UGA4, PUT4, BPH1, YER060W-A, FCY2, TPN1, FCY21, TAT2, GAP1, AGP1, DIP5, DAL4, DAL5, SAM3, ALP1, CAN1, PMA2, YCR024C-A, YEL017C-A, PMA1, VHT1, BIO5, HNM1, AGP2, BAP3, BAP2, GNP1, TAT1, AUS1, HXT16, HXT5, HXT11, HXT17, HXT3, HXT6, HXT10, HXT9, HXT8, HXT2, HXT1, HXT13, HXT7, HXT4, HXT15, GAL2, STL1, FPS1, LYP1, JEN1, MAL31, MPH2, MPH3, MAL11, MUP1, MUP3, MMP1, NHA1, MEP2, MEP3, MEP1, PTR2, GIT1, PHO87, PHO89, PHO84, PHO91, PHO90, FEN2, SUL1, SUL2, VSB1, THI7, THI72, NRT1, DUR3, FUI1